Pyrimidine catabolism in an organism or community that the file does not name
Subsystem of SRR9222445.asm1 (Gibbons-Lab/2021_microbiome_course_data), a genome-scale metabolic model of an organism or community that the file does not name. It holds 4 reactions and 2 genes.
The model file names no subsystems; reactions are grouped by the subsystem or pathway that their identifiers have in BiGG, VMH, KEGG or MetaCyc, so a group may be only a fragment of its pathway.

- 5,6-Dihydrothymine + H2O -> 3-Ureidoisobutyrate + H+ in the cytosol. Dihydropyrimidinase (dihydrothymine) (EC 3.5.2.2), no gene assigned. Rhea 37335, 37336; MetaNetX MNXR97433.
- 5,6-dihydrouracil + NADP+ <-> H+ + NADPH + Uracil in the cytosol. Dihydrouracil dehydrogenase (NADP) (EC 1.3.1.2), encoded by k141_1084_118. Rhea 18093, 18094; KEGG R00978; MetaNetX MNXR97814.
- 5,6-Dihydrothymine + NADP+ <-> H+ + NADPH + Thymine in the cytosol. Dihydrothymin dehydrogenase (NADP) (EC 1.3.1.2), encoded by k141_1084_118. MetaNetX MNXR97815.
- N-Carbamoyl-beta-alanine + H2O + 2 H+ -> Beta-Alanine + CO2 + Ammonium in the cytosol. B-ureidopropionase (EC 3.5.1.6), encoded by k141_960_21. Rhea 11184, 11185; KEGG R00905; MetaNetX MNXR96347.